EMBL GEMs Lascolabacillus massiliensis SIT8: Fatty Acid Degradation
Organism: Lascolabacillus massiliensis SIT8
3 reactions and 2 genes.
The model file names no subsystems; reactions are grouped by the subsystem or pathway that their identifiers have in BiGG, VMH, KEGG or MetaCyc, so a group may be only a fragment of its pathway.

1. Acyl-CoA dehydrogenase (butanoyl-CoA) (ACOAD1), EC 1.3.99.2
   Crotonoyl-CoA + H+ + NADH -> Butanoyl-CoA + NAD+  (cytosol)
   Genes: WP_045089680.1

2. Acyl-CoA dehydrogenase (hexanoyl-CoA) (ACOAD2), EC 1.3.1.44
   H+ + Trans-Hex-2-enoyl-CoA + NADH -> Hexanoyl-CoA (n-C6:0CoA) + NAD+  (cytosol)
   Genes: WP_045089680.1

3. Fatty acid  CoA ligase  tetradecanoate (FACOAL140)
   ATP + CoA + Tetradecanoate (n-C14:0) -> AMP + Diphosphate + Tetradecanoyl-CoA (n-C14:0CoA)  (cytosol)
   Genes: WP_053826429.1